filtered-Reactions.tbl (DriesClose/Validation-PaRMMoSaHN): uracil degradation I (reductive)
Organism: an organism or community that the file does not name
6 reactions and 4 genes.

reaction | equation | compartment | EC | gene rule | PMID
5,6-Dihydrouracil:NADP+ oxidoreductase | NADP + Hydrouracil ⇌ H+ + NADPH + Uracil | cytosol | 1.3.1.2 | NOEMGP_22230 | -
5,6-Dihydrothymine:NADP+ oxidoreductase | NADP + Dihydrothymine ⇌ H+ + NADPH + Thymine | cytosol | 1.3.1.2 | NOEMGP_22230 | -
5,6-Dihydrouracil amidohydrolase | H2O + Hydrouracil → H+ + 3-Ureidopropanoate | cytosol | 3.5.2.2 | NOEMGP_13395 or NOEMGP_15940 or NOEMGP_21255 | -
5,6-Dihydrothymine amidohydrolase | H2O + Dihydrothymine ⇌ H+ + 3-Ureidoisobutyrate | cytosol | 3.5.2.2 | NOEMGP_13395 or NOEMGP_15940 or NOEMGP_21255 | -
5,6-dihydro-5-fluorouracil:NADP+ 5-oxidoreductase | H+ + NADPH + 5-FU ⇌ NADP + 5-Fluorodihydrouracil | cytosol | 1.3.1.2 | NOEMGP_22230 | -
5,6-dihydro-5-fluorouracil amidohydrolase | H2O + 5-Fluorodihydrouracil ⇌ H+ + 2-Fluoro-3-ureidopropionic acid | cytosol | 3.5.2.2 | NOEMGP_13395 or NOEMGP_15940 or NOEMGP_21255 | -